One subsystem of lane122s000520_bin.1.p (franciscozorrilla/soil_auxo), a genome-scale metabolic model of an organism or community that the file does not name: 107 reactions and 2 genes.
The model file names no subsystems; reactions are grouped by the subsystem or pathway that their identifiers have in BiGG, VMH, KEGG or MetaCyc, so a group may be only a fragment of its pathway.

1. LalaDgluMdap (tripeptide) transport via diffusion (extracellular to periplasm)
   L-alanine-D-glutamate-meso-2,6-diaminoheptanedioate [extracellular space] ⇌ L-alanine-D-glutamate-meso-2,6-diaminoheptanedioate [periplasm]
   MetaNetX MNXR94971

2. 3 hydroxyphenylacetic acid transport via diffusion extracellular to periplasm
   3 Hydroxyphenylacetic acid C8H8O3 [extracellular space] ⇌ 3 Hydroxyphenylacetic acid C8H8O3 [periplasm]
   MetaNetX MNXR94986

3. N-Acetyl-D-glucosamine transport via diffusion (extracellular to periplasm)
   N-Acetyl-D-glucosamine [extracellular space] ⇌ N-Acetyl-D-glucosamine [periplasm]
   MetaNetX MNXR95252

4. N-acetyl-D-mannosamine transport via diffusion (extracellular to periplasm)
   N-Acetyl-D-mannosamine [extracellular space] ⇌ N-Acetyl-D-mannosamine [periplasm]
   MetaNetX MNXR95277

5. O-Acetyl-L-serine transport via diffusion (extracellular to periplasm)
   O-Acetyl-L-serine [extracellular space] ⇌ O-Acetyl-L-serine [periplasm]
   Rhea 29659, 29660; MetaNetX MNXR95416

6. Acetate transport via diffusion (extracellular to periplasm)
   Acetate [extracellular space] ⇌ Acetate [periplasm]
   Genes: NODE_21_length_80936_cov_36_341100_21
   Rhea 27814, 27815; MetaNetX MNXR95431

7. Alpha-ketoglutarate transport via diffusion (extracellular to periplasm)
   2-Oxoglutarate [extracellular space] ⇌ 2-Oxoglutarate [periplasm]
   MetaNetX MNXR95663

8. D-alanyl-D-alanine (DalaDala) transport via diffusion (extracellular to periplasm)
   D-Alanyl-D-alanine [extracellular space] ⇌ D-Alanyl-D-alanine [periplasm]
   MetaNetX MNXR95679

9. L-alanine transport via diffusion (extracellular to periplasm)
   L-Alanine [extracellular space] ⇌ L-Alanine [periplasm]
   MetaNetX MNXR95706

10. GlcNAc-anhMurNAc transport via diffusion (extracellular to periplasm)
   N-Acetyl-D-glucosamine(anhydrous)N-Acetylmuramic acid [extracellular space] ⇌ N-Acetyl-D-glucosamine(anhydrous)N-Acetylmuramic acid [periplasm]
   MetaNetX MNXR95839

11. Butanesulfonate transport via diffusion (extracellular to periplasm)
   Butanesulfonate [extracellular space] ⇌ Butanesulfonate [periplasm]
   Genes: NODE_21_length_80936_cov_36_341100_21
   MetaNetX MNXR96351

12. Butyrate transport via diffusion (extracellular to periplasm)
   Butyrate (n-C4:0) [extracellular space] ⇌ Butyrate (n-C4:0) [periplasm]
   Genes: NODE_21_length_80936_cov_36_341100_21
   MetaNetX MNXR96352

13. Calcium (Ca+2) transport via diffusion (extracellular to periplasm), EC 3.6.3.8
   Calcium [extracellular space] ⇌ Calcium [periplasm]
   Genes: NODE_21_length_80936_cov_36_341100_21
   Rhea 29671, 29672; MetaNetX MNXR96436

14. Cadmium (Cd+2) transport via diffusion (extracellular to periplasm)
   Cadmium [extracellular space] ⇌ Cadmium [periplasm]
   Genes: NODE_21_length_80936_cov_36_341100_21
   Rhea 28707, 28708; MetaNetX MNXR96499

15. Chitobiose transport via diffusion (extracellular to periplasm)
   N,N'-diacetylchitobiose [extracellular space] ⇌ N,N'-diacetylchitobiose [periplasm]
   MetaNetX MNXR138171

16. Chloride (Cl-1) transport via diffusion (extracellular to periplasm)
   Chloride [extracellular space] ⇌ Chloride [periplasm]
   Genes: NODE_21_length_80936_cov_36_341100_21
   Rhea 29823, 29824; MetaNetX MNXR96797

17. Chloramphenicol transport via diffusion (extracellular to periplasm)
   Chloramphenicol [extracellular space] ⇌ Chloramphenicol [periplasm]
   Rhea 35287, 35288; MetaNetX MNXR96808

18. CO2 transport via diffusion (extracellular to periplasm)
   CO2 [extracellular space] ⇌ CO2 [periplasm]
   Genes: NODE_21_length_80936_cov_36_341100_21 (can also be spontaneous)
   MetaNetX MNXR96810

19. Cobalt (Co+2) transport via diffusion (extracellular to periplasm)
   Co2+ [extracellular space] ⇌ Co2+ [periplasm]
   Genes: NODE_21_length_80936_cov_36_341100_21
   Rhea 28578, 28579; MetaNetX MNXR96821

20. L-carnitine transport via diffusion (extracellular to periplasm)
   L-Carnitine [extracellular space] ⇌ L-Carnitine [periplasm]
   Rhea 34959, 34960; MetaNetX MNXR96906

21. Copper (Cu+2) transport via diffusion (extracellular to periplasm)
   Copper [extracellular space] ⇌ Copper [periplasm]
   Genes: NODE_21_length_80936_cov_36_341100_21
   Rhea 28703, 28704; MetaNetX MNXR96951

22. Copper (Cu+1) transport via diffusion (extracellular to periplasm)
   Cu+ [extracellular space] ⇌ Cu+ [periplasm]
   Genes: NODE_21_length_80936_cov_36_341100_21
   MetaNetX MNXR96954

23. Cyanide transport via diffusion (extracellular to periplasm)
   Hydrogen cyanide [extracellular space] ⇌ Hydrogen cyanide [periplasm]
   MetaNetX MNXR96957

24. L-cysteine transport via diffusion (extracellular to periplasm)
   L-Cysteine [extracellular space] ⇌ L-Cysteine [periplasm]
   Rhea 29655, 29656; MetaNetX MNXR97029

25. D-Alanine transport via diffusion (extracellular to periplasm)
   D-Alanine [extracellular space] ⇌ D-Alanine [periplasm]
   MetaNetX MNXR95702

26. Decanoate transport via diffusion (extracellular to periplasm)
   Decanoate (n-C10:0) [extracellular space] ⇌ Decanoate (n-C10:0) [periplasm]
   MetaNetX MNXR97181

27. Doxorubicin transport via diffusion (extracellular to periplasm)
   Doxorubicin [extracellular space] ⇌ Doxorubicin [periplasm]
   Rhea 35079, 35080; MetaNetX MNXR97760

28. Ethanesulfonate transport via diffusion (extracellular to periplasm)
   Ethanesulfonate [extracellular space] ⇌ Ethanesulfonate [periplasm]
   Genes: NODE_21_length_80936_cov_36_341100_21
   MetaNetX MNXR97978

29. Ethanol transport via diffusion (extracellular to periplasm)
   Ethanol [extracellular space] ⇌ Ethanol [periplasm]
   Genes: NODE_21_length_80936_cov_36_341100_21
   Rhea 35267, 35268; MetaNetX MNXR97980

30. Iron (II) transport via diffusion (extracellular to periplasm)
   Fe2+ [extracellular space] ⇌ Fe2+ [periplasm]
   Genes: NODE_21_length_80936_cov_36_341100_21
   Rhea 28486, 28487; MetaNetX MNXR99505

31. Iron (III) transport via diffusion (extracellular to periplasm)
   Iron (Fe3+) [extracellular space] ⇌ Iron (Fe3+) [periplasm]
   Genes: NODE_21_length_80936_cov_36_341100_21
   Rhea 34971, 34972; MetaNetX MNXR99522

32. Formate transport via diffusion (extracellular to periplasm)
   Formate [extracellular space] ⇌ Formate [periplasm]
   Genes: NODE_21_length_80936_cov_36_341100_21
   Rhea 29679, 29680; MetaNetX MNXR99620

33. D-fructose transport via diffusion (extracellular to periplasm)
   D-Fructose [extracellular space] ⇌ D-Fructose [periplasm]
   MetaNetX MNXR99663

34. Fusidic acid transport via diffusion (extracellular to periplasm)
   Fusidic acid [extracellular space] ⇌ Fusidic acid [periplasm]
   Rhea 35103, 35104; MetaNetX MNXR99717

35. Glycero-3-phosphocholine transport via diffusion (extracellular to periplasm)
   Sn-Glycero-3-phosphocholine [extracellular space] ⇌ Sn-Glycero-3-phosphocholine [periplasm]
   Rhea 32911, 32912; MetaNetX MNXR99874

36. Glycero-3-phospho-1-inositol transport via diffusion (extracellular to periplasm)
   Sn-Glycero-3-phospho-1-inositol [extracellular space] ⇌ Sn-Glycero-3-phospho-1-inositol [periplasm]
   Rhea 32915, 32916; MetaNetX MNXR99888

37. Glycerophosphserine transport via diffusion (extracellular to periplasm)
   Glycerophosphoserine [extracellular space] ⇌ Glycerophosphoserine [periplasm]
   MetaNetX MNXR99893

38. D-glucuronat transport via diffusion (extracellular to periplasm)
   D-Glucuronate [extracellular space] ⇌ D-Glucuronate [periplasm]
   Genes: NODE_21_length_80936_cov_36_341100_21
   MetaNetX MNXR100235

39. Glucose transport via diffusion (extracellular to periplasm)
   D-Glucose [extracellular space] ⇌ D-Glucose [periplasm]
   MetaNetX MNXR100188

40. L-glutamine transport via diffusion (extracellular to periplasm)
   L-Glutamine [extracellular space] ⇌ L-Glutamine [periplasm]
   MetaNetX MNXR100259

41. Glycine betaine transport via diffusion (extracellular to periplasm)
   Glycine betaine [extracellular space] ⇌ Glycine betaine [periplasm]
   Rhea 28943, 28944; MetaNetX MNXR100317

42. Glycerol-2-phosphate transport via diffusion (extracellular to periplasm)
   Glycerol 2-phosphate [extracellular space] ⇌ Glycerol 2-phosphate [periplasm]
   MetaNetX MNXR100319

43. Glycerol transport via diffusion (extracellular to periplasm)
   Glycerol [extracellular space] ⇌ Glycerol [periplasm]
   Genes: NODE_21_length_80936_cov_36_341100_21
   Rhea 29675, 29676; MetaNetX MNXR100343

44. H2O transport via diffusion (extracellular to periplasm)
   H2O [extracellular space] ⇌ H2O [periplasm]
   Genes: NODE_21_length_80936_cov_36_341100_21 or NODE_28_length_66645_cov_29_555778_24 (can also be spontaneous)
   Rhea 29667, 29668; MetaNetX MNXR98641

45. Hydrogen transport via diffusion (extracellular to periplasm)
   Hydrogen [extracellular space] ⇌ Hydrogen [periplasm]
   Genes: NODE_21_length_80936_cov_36_341100_21
   MetaNetX MNXR100495

46. L-histidine transport via diffusion (extracellular to periplasm)
   L-Histidine [extracellular space] ⇌ L-Histidine [periplasm]
   MetaNetX MNXR100649

47. L-homoserine transport via diffusion (extracellular to periplasm)
   L-Homoserine [extracellular space] ⇌ L-Homoserine [periplasm]
   MetaNetX MNXR100678

48. Hexanoate transport via diffusion (extracellular to periplasm)
   Hexanoate (n-C6:0) [extracellular space] ⇌ Hexanoate (n-C6:0) [periplasm]
   MetaNetX MNXR100750

49. Hypoxanthine transport via diffusion (extracellular to periplasm)
   Hypoxanthine [extracellular space] ⇌ Hypoxanthine [periplasm]
   Genes: NODE_21_length_80936_cov_36_341100_21
   MetaNetX MNXR100749

50. Proton transport via diffusion (extracellular to periplasm)
   H+ [extracellular space] ⇌ H+ [periplasm]
   Genes: NODE_21_length_80936_cov_36_341100_21
   Rhea 34979, 34980; MetaNetX MNXR100765

51. L-isoleucine transport via diffusion (extracellular to periplasm)
   L-Isoleucine [extracellular space] ⇌ L-Isoleucine [periplasm]
   Genes: NODE_21_length_80936_cov_36_341100_21
   MetaNetX MNXR100824

52. Indole transport via diffusion (extracellular to periplasm)
   Indole [extracellular space] ⇌ Indole [periplasm]
   MetaNetX MNXR100836

53. Isethionate transport via diffusion (extracellular to periplasm)
   Isethionic acid [extracellular space] ⇌ Isethionic acid [periplasm]
   Genes: NODE_21_length_80936_cov_36_341100_21
   MetaNetX MNXR100881

54. Potassium transport via diffusion (extracellular to periplasm)
   Potassium [extracellular space] ⇌ Potassium [periplasm]
   Genes: NODE_21_length_80936_cov_36_341100_21
   Rhea 29463, 29464; MetaNetX MNXR100950

55. L-alanyl-D-glutamate transport via diffusion (extracellular to periplasm)
   L-alanine-D-glutamate [extracellular space] ⇌ L-alanine-D-glutamate [periplasm]
   Rhea 35127, 35128; MetaNetX MNXR101003

56. L-leucine transport via diffusion (extracellular to periplasm)
   L-Leucine [extracellular space] ⇌ L-Leucine [periplasm]
   Genes: NODE_21_length_80936_cov_36_341100_21
   MetaNetX MNXR101057

57. L-lysine transport via diffusion (extracellular to periplasm)
   L-Lysine [extracellular space] ⇌ L-Lysine [periplasm]
   Genes: NODE_21_length_80936_cov_36_341100_21
   MetaNetX MNXR101269

58. D-Malate transport via diffusion (extracellular to periplasm)
   D-Malate [extracellular space] ⇌ D-Malate [periplasm]
   MetaNetX MNXR101341

59. Malate transport via diffusion (extracellular to periplasm)
   L-Malate [extracellular space] ⇌ L-Malate [periplasm]
   MetaNetX MNXR101367

60. D-mannose transport via diffusion (extracellular to periplasm)
   D-Mannose [extracellular space] ⇌ D-Mannose [periplasm]
   MetaNetX MNXR101402

61. Methanol transport via diffusion (extracellular to periplasm)
   Methanol [extracellular space] ⇌ Methanol [periplasm]
   Genes: NODE_21_length_80936_cov_36_341100_21 (can also be spontaneous)
   Rhea 34871, 34872; MetaNetX MNXR101464

62. D-methionine transport via diffusion (extracellular to periplasm)
   D-Methionine [extracellular space] ⇌ D-Methionine [periplasm]
   Rhea 34911, 34912; MetaNetX MNXR101473

63. L-methionine transport via diffusion (extracellular to periplasm)
   L-Methionine [extracellular space] ⇌ L-Methionine [periplasm]
   MetaNetX MNXR101493

64. Magnesium (Mg+2) transport via diffusion (extracellular to periplasm)
   Magnesium [extracellular space] ⇌ Magnesium [periplasm]
   Genes: NODE_21_length_80936_cov_36_341100_21
   Rhea 29827, 29828; MetaNetX MNXR101507

65. Manganese (Mn+2) transport via diffusion (extracellular to periplasm)
   Manganese [extracellular space] ⇌ Manganese [periplasm]
   Genes: NODE_21_length_80936_cov_36_341100_21
   Rhea 28699, 28700; MetaNetX MNXR101670

66. Molybdate transport via diffusion (extracellular to periplasm)
   Molybdate [extracellular space] ⇌ Molybdate [periplasm]
   Genes: NODE_21_length_80936_cov_36_341100_21
   Rhea 34907, 34908; MetaNetX MNXR101690

67. Methanesulfonate transport via diffusion (extracellular to periplasm)
   Methanesulfonate [extracellular space] ⇌ Methanesulfonate [periplasm]
   Genes: NODE_21_length_80936_cov_36_341100_21
   MetaNetX MNXR101742

68. Nitrious oxide transport via diffusion (extracellular to periplasm)
   Nitrous oxide [extracellular space] ⇌ Nitrous oxide [periplasm]
   MetaNetX MNXR101797

69. Sodium transport via diffusion (extracellular to periplasm)
   Sodium [extracellular space] ⇌ Sodium [periplasm]
   Genes: NODE_21_length_80936_cov_36_341100_21
   Rhea 34963, 34964; MetaNetX MNXR101804

70. Ammonia transport via diffusion (extracellular to periplasm)
   Ammonium [extracellular space] ⇌ Ammonium [periplasm]
   Genes: NODE_21_length_80936_cov_36_341100_21 (can also be spontaneous)
   Rhea 28747, 28748; MetaNetX MNXR101950

71. Nickel transport via diffusion (extracellular to periplasm)
   Nickel [extracellular space] ⇌ Nickel [periplasm]
   Genes: NODE_21_length_80936_cov_36_341100_21
   Rhea 29831, 29832; MetaNetX MNXR101958

72. Nitrite transport via diffusion (extracellular to periplasm)
   Nitrite [extracellular space] ⇌ Nitrite [periplasm]
   Genes: NODE_21_length_80936_cov_36_341100_21
   Rhea 28983, 28984; MetaNetX MNXR101912

73. Nitrate transport via diffusion (extracellular to periplasm)
   Nitrate [extracellular space] ⇌ Nitrate [periplasm]
   Genes: NODE_21_length_80936_cov_36_341100_21
   Rhea 34923, 34924; MetaNetX MNXR101992

74. Nitric oxide transport via diffusion (extracellular to periplasm)
   Nitric oxide [extracellular space] ⇌ Nitric oxide [periplasm]
   MetaNetX MNXR101998

75. Oxygen transport via diffusion (extracellular to periplasm)
   O2 [extracellular space] ⇌ O2 [periplasm]
   Genes: none (spontaneous)
   MetaNetX MNXR102090

76. Oxaloacetate transport via diffusion extracellular to periplasm, EC 5.3.2.2
   Oxaloacetate [extracellular space] ⇌ Oxaloacetate [periplasm]
   MetaNetX MNXR102100

77. Octanoate transport via diffusion (extracellular to periplasm)
   Octanoate (n-C8:0) [extracellular space] ⇌ Octanoate (n-C8:0) [periplasm]
   Rhea 29759, 29760; MetaNetX MNXR99126

78. Ornithine transport via diffusion (extracellular to periplasm)
   Ornithine [extracellular space] ⇌ Ornithine [periplasm]
   MetaNetX MNXR102223

79. Orotate transport via diffusion (extracellular to periplasm)
   Orotate [extracellular space] ⇌ Orotate [periplasm]
   MetaNetX MNXR102230

80. Phosphate transport via diffusion (extracellular to periplasm)
   Phosphate [extracellular space] ⇌ Phosphate [periplasm]
   Genes: NODE_21_length_80936_cov_36_341100_21
   Rhea 32823, 32824; MetaNetX MNXR102871

81. Propionate transport via diffusion
   Propionate (n-C3:0) [extracellular space] ⇌ Propionate (n-C3:0) [periplasm]
   Genes: NODE_21_length_80936_cov_36_341100_21
   MetaNetX MNXR103094

82. L-Prolinylglycine transport via diffusion (extracellular to periplasm)
   L-Prolinylglycine [extracellular space] ⇌ L-Prolinylglycine [periplasm]
   MetaNetX MNXR103191

83. L-proline transport via diffusion (extracellular to periplasm)
   L-Proline [extracellular space] ⇌ L-Proline [periplasm]
   MetaNetX MNXR103213

84. Putrescine transport via diffusion (extracellular to periplasm)
   Putrescine [extracellular space] ⇌ Putrescine [periplasm]
   MetaNetX MNXR103339

85. Pyridoxal transport via diffusion (extracellular)
   Pyridoxal [extracellular space] ⇌ Pyridoxal [periplasm]
   Rhea 28462, 28463; MetaNetX MNXR103370

86. Pyruvate transport via diffusion (extracellular to periplasm)
   Pyruvate [extracellular space] ⇌ Pyruvate [periplasm]
   Genes: NODE_21_length_80936_cov_36_341100_21
   MetaNetX MNXR103384

87. Ribose transport via diffusion (extracellular to periplasm)
   D-Ribose [extracellular space] ⇌ D-Ribose [periplasm]
   MetaNetX MNXR104036

88. Salmochelin SX via diffusion extracellular to periplasm
   Salmochelin-SX [extracellular space] ⇌ Salmochelin-SX [periplasm]
   MetaNetX MNXR104262

89. D-sorbitol transport via diffusion (extracellular to periplasm)
   D-Sorbitol [extracellular space] ⇌ D-Sorbitol [periplasm]
   MetaNetX MNXR104288

90. Selenate transport via diffusion (extracellular to periplasm)
   Selenate [extracellular space] ⇌ Selenate [periplasm]
   Rhea 34887, 34888; MetaNetX MNXR104327

91. Shikimate transport via diffusion (extracellular to periplasm)
   Shikimate [extracellular space] ⇌ Shikimate [periplasm]
   MetaNetX MNXR104394

92. Selenite transport via diffusion (extracellular to periplasm)
   Selenite [extracellular space] ⇌ Selenite [periplasm]
   Rhea 34891, 34892; MetaNetX MNXR104325

93. Sulfite transport via diffusion (extracellular to periplasm)
   Sulfite [extracellular space] ⇌ Sulfite [periplasm]
   Genes: NODE_21_length_80936_cov_36_341100_21
   MetaNetX MNXR104460

94. Sulfate transport via diffusion (extracellular to periplasm)
   Sulfate [extracellular space] ⇌ Sulfate [periplasm]
   Genes: NODE_21_length_80936_cov_36_341100_21
   Rhea 34983, 34984; MetaNetX MNXR104469

95. Sucrose transport transport via diffusion (extracellular to periplasm)
   Sucrose [extracellular space] ⇌ Sucrose [periplasm]
   MetaNetX MNXR104641

96. Sulfoaceate transport via diffusion (extracellular to periplasm)
   Sulfoacetate [extracellular space] ⇌ Sulfoacetate [periplasm]
   Genes: NODE_21_length_80936_cov_36_341100_21
   MetaNetX MNXR104646

97. Taurine transport via diffusion (extracellular to periplasm)
   Taurine [extracellular space] ⇌ Taurine [periplasm]
   Genes: NODE_21_length_80936_cov_36_341100_21
   MetaNetX MNXR104733

98. Thiocyanate transport via diffusion (extracellular to periplasm)
   Thiocyanate [extracellular space] ⇌ Thiocyanate [periplasm]
   MetaNetX MNXR104749

99. Thiamine transport via diffusion (extracellular to periplasm)
   Thiamin [extracellular space] ⇌ Thiamin [periplasm]
   MetaNetX MNXR131128

100. Trehalose transport via diffusion (extracellular to periplasm)
   Trehalose [extracellular space] ⇌ Trehalose [periplasm]
   Rhea 17629, 17630; MetaNetX MNXR104933

101. L-tryptophan transport via diffusion (extracellular to periplasm)
   L-Tryptophan [extracellular space] ⇌ L-Tryptophan [periplasm]
   MetaNetX MNXR104949

102. Thiosulfate transport via diffusion (extracellular to periplasm)
   Thiosulfate [extracellular space] ⇌ Thiosulfate [periplasm]
   Genes: NODE_21_length_80936_cov_36_341100_21
   Rhea 32807, 32808; MetaNetX MNXR104966

103. Tetracycline transport via diffusion (extracellular to periplasm)
   Tetracycline [extracellular space] ⇌ Tetracycline [periplasm]
   Rhea 35239, 35240; MetaNetX MNXR104976

104. L-tyrosine transport via diffusion (extracellular to periplasm)
   L-Tyrosine [extracellular space] ⇌ L-Tyrosine [periplasm]
   MetaNetX MNXR105002

105. L-valine transport via diffusion (extracellular to periplasm)
   L-Valine [extracellular space] ⇌ L-Valine [periplasm]
   Genes: NODE_21_length_80936_cov_36_341100_21
   Rhea 29703, 29704; MetaNetX MNXR105190

106. D-xylose transport via diffusion (extracellular to periplasm)
   D-Xylose [extracellular space] ⇌ D-Xylose [periplasm]
   MetaNetX MNXR105270

107. Zinc (Zn+2) transport via diffusion (extracellular to periplasm)
   Zinc [extracellular space] ⇌ Zinc [periplasm]
   Genes: NODE_21_length_80936_cov_36_341100_21
   Rhea 29351, 29352; MetaNetX MNXR105280

Genes: NODE_21_length_80936_cov_36_341100_21, NODE_28_length_66645_cov_29_555778_24

Subsystem: Transport, Outer Membrane Porin